One subsystem of MEint1719_SEED_model (celawson87/reverseEcology), a genome-scale metabolic model of an organism or community that the file does not name: 17 reactions and 27 genes.
The model file names no subsystems; reactions are grouped by the subsystem or pathway that their identifiers have in BiGG, VMH, KEGG or MetaCyc, so a group may be only a fragment of its pathway.

1. L-Homoserine:NADP+ oxidoreductase, EC 1.1.1.3
   NADP + L-Homoserine ⇌ H+ + L-Aspartate4-semialdehyde + NADPH  (cytosol_0)
   Genes: MEint1719_CDS_2677

2. L-Homoserine:NAD+ oxidoreductase, EC 1.1.1.3
   NAD + L-Homoserine ⇌ H+ + L-Aspartate4-semialdehyde + NADH  (cytosol_0)
   Genes: MEint1719_CDS_2677

3. 3-Phosphoserine:2-oxoglutarate aminotransferase, EC 2.6.1.52
   phosphoserine + 2-Oxoglutarate ⇌ 3-Phosphonooxypyruvate + L-Glutamate  (cytosol_0)
   Genes: MEint1719_CDS_3726

4. 3-Phospho-D-glycerate:NAD+ 2-oxidoreductase, EC 1.1.1.95
   NAD + 3-Phosphoglycerate ⇌ H+ + NADH + 3-Phosphonooxypyruvate  (cytosol_0)
   Genes: MEint1719_CDS_3696 or MEint1719_CDS_2692 or MEint1719_CDS_3263

5. ATP:L-homoserine O-phosphotransferase, EC 2.7.1.39
   ATP + L-Homoserine ⇌ O-Phospho-L-homoserine + ADP  (cytosol_0)
   Genes: MEint1719_CDS_1995

6. O-Phospho-L-homoserine phospho-lyase (adding water), EC 4.2.99.2
   H2O + O-Phospho-L-homoserine → L-Threonine + H+ + Phosphate  (cytosol_0)
   Genes: MEint1719_CDS_2535 or MEint1719_CDS_2678

7. L-Threonine acetaldehyde-lyase, EC 4.1.2.5
   L-Threonine ⇌ Acetaldehyde + Glycine  (cytosol_0)
   Genes: MEint1719_CDS_3438

8. glycine:lipoylprotein oxidoreductase (decarboxylating and, EC 1.4.4.2
   H+ + Lipoylprotein + Glycine → CO2 + S-Aminomethyldihydrolipoylprotein  (cytosol_0)
   Genes: MEint1719_CDS_3440

9. S-aminomethyldihydrolipoylprotein:(6S)-tetrahydrofolate, EC 2.1.2.10
   Tetrahydrofolate + S-Aminomethyldihydrolipoylprotein → NH3 + 5-10-Methylenetetrahydrofolate + Dihydrolipolprotein  (cytosol_0)
   Genes: unknown gene and MEint1719_CDS_3442

10. 5,10-Methylenetetrahydrofolate:glycine hydroxymethyltransferase, EC 2.1.2.1
   H2O + 5-10-Methylenetetrahydrofolate + Glycine ⇌ Tetrahydrofolate + L-Serine  (cytosol_0)
   Genes: MEint1719_CDS_2576 or MEint1719_CDS_3683

11. L-Serine hydro-lyase (adding indoleglycerol-phosphate), EC 4.2.1.20
   Indoleglycerol phosphate + L-Serine → L-Tryptophan + Glyceraldehyde3-phosphate + H2O  (cytosol_0)
   Genes: (MEint1719_CDS_3465 or MEint1719_CDS_1950) and (MEint1719_CDS_1949 or MEint1719_CDS_3466)

12. dihydrolipoylprotein:NAD+ oxidoreductase, EC 1.8.1.4
   NAD + Dihydrolipolprotein ⇌ H+ + NADH + Lipoylprotein  (cytosol_0)
   Genes: MEint1719_CDS_2950 or (unknown gene and MEint1719_CDS_3440)

13. L-threonine ammonia-lyase, EC 4.3.1.19
   L-Threonine → NH3 + 2-Oxobutyrate  (cytosol_0)
   Genes: MEint1719_CDS_2988 or MEint1719_CDS_3095

14. ATP:L-aspartate 4-phosphotransferase, EC 2.7.2.4
   H+ + ATP + L-Aspartate ⇌ 4-Phospho-L-aspartate + ADP  (cytosol_0)
   Genes: MEint1719_CDS_3027 or MEint1719_CDS_2713

15. L-Aspartate-4-semialdehyde:NADP+ oxidoreductase (phosphorylating), EC 1.2.1.11
   4-Phospho-L-aspartate + NADPH → NADP + L-Aspartate4-semialdehyde + Phosphate  (cytosol_0)
   Genes: MEint1719_CDS_2711 or MEint1719_CDS_3029

16. ATP:(R)-glycerate 3-phosphotransferase, EC 2.7.1.31
   ATP + Glycerate ⇌ 3-Phosphoglycerate + ADP  (cytosol_0)
   Genes: MEint1719_CDS_2287

17. L-O-Phosphoserine phosphohydrolase, EC 3.1.3.3
   phosphoserine + H2O → H+ + Phosphate + L-Serine  (cytosol_0)
   Genes: MEint1719_CDS_1995 or MEint1719_CDS_2615 or MEint1719_CDS_3380

Subsystem: Glycine, serine and threonine metabolism